One subsystem of AGORA2 Streptococcus pneumoniae MNZ37, a genome-scale metabolic model of Streptococcus pneumoniae MNZ37, version 2.01: 51 reactions and 20 genes.

1. CDP-glycerol polyglycerophosphate glycerophosphotransferase
   N-Acetyl-beta-D-mannosaminyl-1,4-N-acetyl-D- glucosaminyldiphosphoundecaprenol + 45 CDPglycerol ⇌ 45 CMP + 45 H+ + Prenol-45n teichoic acid  (cytosol)

2. D-alanine-polyphosphoribitol ligase
   45 D-alanine + 45 ATP + Prenol-45n teichoic acid → 45 AMP + 45 H2O + 45 Diphosphate + Prenol-45n teichoic acid-alanine substituted  (cytosol)
   Genes: SP5UMMC_RS0103630 and SP5UMMC_RS0103625 and SP5UMMC_RS0103620 and SP5UMMC_RS0103615

3. Teichoic acid D-alanine substituted export
   Peptidoglycan polymer (n-1 subunits) + Prenol-45n teichoic acid-alanine substituted ⇌ glycerol teichoic acid (n=45), linked, D-ala substituted + Undecaprenyl phosphate  (cytosol)

4. UDP-N-acetylglucosamine:undecaprenylphosphate N-acetylglucosamine -1-phosphate transferase, EC 2.7.8.33
   UDP-N-acetyl-alpha-D-glucosamine(2-) + Undecaprenyl phosphate → UMP + Undecaprenyl diphospho N-acetyl-glucosamine  (cytosol)

5. Minor teichoic acid synthesis (n=30)
   H2O + 30 UDP-N-acetyl-D-galactosamine(2-) + 30 UDPglucose ⇌ minor teichoic acid (acetylgalactosamine glucose phosphate, n=30) + 30 UDP + 30 UMP  (cytosol)

6. phospho-N-acetylmuramoyl-pentapeptide-transferase (gamma-glutamate), EC 2.7.8.13
   UDP-N-acetylmuramoyl-L-alanyl-gamma-D-glutamyl-L-lysyl-D-alanyl-D-alanine + Undecaprenyl phosphate → Undecaprenyl-diphospho-N-acetylmuramoyl-L-alanyl-gamma-D-glutamyl-L-lysyl-D-alanyl-D-alanine + UMP  (cytosol)
   Genes: SP5UMMC_RS0105015

7. UDP-N-acetylglucosamine-N-acetylmuramyl-(pentapeptide)pyrophosphoryl-undecaprenol N-acetylglucosamine transferase, EC 2.4.1.227
   Undecaprenyl-diphospho-N-acetylmuramoyl-L-alanyl-gamma-D-glutamyl-L-lysyl-D-alanyl-D-alanine + UDP-N-acetyl-alpha-D-glucosamine(2-) → H+ + Undecaprenyl-diphospho-N-acetylmuramoyl-(N-acetylglucosamine)-L-alanyl-gamma-D-glutamyl-L-lysyl-D-alanyl-D-alanine + UDP  (cytosol)
   Genes: SP5UMMC_RS0106880

8. glutamine synthetase (uaaGgla), EC 6.3.1.2
   ATP + Ammonium + Undecaprenyl-diphospho-N-acetylmuramoyl-(N-acetylglucosamine)-L-alanyl-gamma-D-glutamyl-L-lysyl-D-alanyl-D-alanine → ADP + H+ + phosphate + Undecaprenyl-diphospho-N-acetylmuramoyl-(N-acetylglucosamine)-L-alanyl-D-isoglutaminyl-L-lysyl-D-alanyl-D-alanine  (cytosol)
   Genes: SP5UMMC_RS0102565

9. phospho-N-acetylmuramoyl-pentapeptide-transferase (meso-2,6-diaminopimelate), EC 2.7.8.13
   Undecaprenyl phosphate + UDP-N-acetylmuramoyl-L-alanyl-D-glutamyl-meso-2,6-diaminopimeloyl-D-alanyl-D-alanine → Undecaprenyl-diphospho-N-acetylmuramoyl-L-alanyl-D-glutamyl-meso-2,6-diaminopimeloyl-D-alanyl-D-alanine + UMP  (cytosol)
   Genes: SP5UMMC_RS0105015

10. UDP-N-acetylglucosamine-N-acetylmuramyl-(pentapeptide)pyrophosphoryl-undecaprenol N-acetylglucosamine transferase, EC 2.4.1.227
   UDP-N-acetyl-alpha-D-glucosamine(2-) + Undecaprenyl-diphospho-N-acetylmuramoyl-L-alanyl-D-glutamyl-meso-2,6-diaminopimeloyl-D-alanyl-D-alanine → H+ + Undecaprenyl-diphospho-N-acetylmuramoyl-(N-acetylglucosamine)-L-ala-D-glu-meso-2,6-diaminopimeloyl-D-ala-D-ala + UDP  (cytosol)
   Genes: SP5UMMC_RS0106880

11. glutamine synthetase (uaagmda), EC 6.3.1.2
   ATP + Ammonium + Undecaprenyl-diphospho-N-acetylmuramoyl-(N-acetylglucosamine)-L-ala-D-glu-meso-2,6-diaminopimeloyl-D-ala-D-ala → ADP + H+ + phosphate + Undecaprenyl-diphospho-N-acetylmuramoyl-(N-acetylglucosamine)-L-alanyl-D-glutaminyl-meso-2,6-diaminopimeloyl-D-alanyl-D-alanine  (cytosol)
   Genes: SP5UMMC_RS0102565

12. Peptidoglycan subunit synthesis
   Peptidoglycan polymer (n-1 subunits) + H+ + Undecaprenyl-diphospho-N-acetylmuramoyl-(N-acetylglucosamine)-L-ala-D-glu-meso-2,6-diaminopimeloyl-D-ala-D-ala → Peptidoglycan polymer (n subunits) + CO2 + Undecaprenyl diphosphate  (cytosol)
   Genes: SP5UMMC_RS0102320 or SP5UMMC_RS0103165 or SP5UMMC_RS0104965

13. undecaprenyl-diphosphatase, EC 3.6.1.27
   H2O + Undecaprenyl diphosphate → H+ + phosphate + Undecaprenyl phosphate  (cytosol)
   Genes: SP5UMMC_RS0102705

14. Teichoic acid glucose substituted export
   Peptidoglycan polymer (n-1 subunits) + Prenol-45n teichoic acid-glucose substituted ⇌ glycerol teichoic acid (n=45), linked, glucose substituted + Undecaprenyl phosphate  (cytosol)

15. Teichoic acid unsubstituted export
   Peptidoglycan polymer (n-1 subunits) + Prenol-45n teichoic acid ⇌ glycerol teichoic acid (n=45), linked, unsubstituted + Undecaprenyl phosphate  (cytosol)

16. Polyglycerol-phosphate alpha-glucosyltransferase
   Prenol-45n teichoic acid + 45 UDPglucose ⇌ 45 H+ + Prenol-45n teichoic acid-glucose substituted + 45 UDP  (cytosol)

17. glucosamine-1-phosphate N-acetyltransferase, EC 2.3.1.157
   Acetyl-CoA + D-Glucosamine 1-phosphate → N-Acetyl-D-glucosamine 1-phosphate + CoA + H+  (cytosol)
   Genes: 1315309.3.1976_5_4.peg

18. glutamine synthetase (uaaAgld), EC 6.3.1.2
   ATP + Ammonium + Undecaprenyl-diphospho-N-acetylmuramoyl-(N-acetylglucosamine)-L-alanyl-D-glutamyl-L-lysyl-D-alanyl-D-alanine → ADP + H+ + phosphate + Undecaprenyl-diphospho-N-acetylmuramoyl-(N-acetylglucosamine)-L-alanyl-D-glutaminyl-L-lysyl-D-alanyl-D-alanine  (cytosol)
   Genes: SP5UMMC_RS0102565

19. Hexadecanoyl(palmitoyl)-glycerol-3-phosphate O-acyltransferase
   Glycerol 3-phosphate + fa6coa,Iso-C16:0 CoA Isohexadecanoyl-CoA ⇌ 1-hexadecanoyl-sn-glycerol 3-phosphate + CoA  (cytosol)
   Genes: SP5UMMC_RS0107355 and SP5UMMC_RS0109575

20. isoheptadecanoyl-UDP-glucosyltransferase (monoglucosyl)
   1,2-Diisoheptadecanoyl-sn-glycerol + UDPglucose ⇌ H+ + Monoglucosyl-1,2 diisoheptadecanoylglycerol + UDP  (cytosol)

21. isoheptadecanoyl-UDP-glucosyltransferase (diglucosyl)
   Monoglucosyl-1,2 diisoheptadecanoylglycerol + UDPglucose ⇌ Diglucosyl-1,2 diisoheptadecanoylglycerol + H+ + UDP  (cytosol)

22. isoheptadecanoyl-lipoteichoic acid synthesis (n=24), linked, unsubstituted, EC 2.7.8.12
   24 CDPglycerol + Diglucosyl-1,2 diisoheptadecanoylglycerol ⇌ 24 CMP + 24 H+ + Isoheptadecanoyllipoteichoic acid (n=24), linked, unsubstituted  (cytosol)

23. Isoheptadecanoyl-lipoteichoic acid synthesis n=24 linked glucose substituted
   Isoheptadecanoyllipoteichoic acid (n=24), linked, unsubstituted + 24 UDPglucose ⇌ 24 H+ + Isoheptadecanoyllipoteichoic acid (n=24), linked, glucose substituted + 24 UDP  (cytosol)

24. Isoheptadecanoyl-lipoteichoic acid synthesis n=24 unlinked D-alanine substituted
   24 D-alanine + 24 ATP + Isoheptadecanoyllipoteichoic acid (n=24), linked, unsubstituted → 24 AMP + 24 H2O + Isoheptadecanoyllipoteichoic acid (n=24), linked, D-alanine substituted + 24 Diphosphate  (cytosol)
   Genes: SP5UMMC_RS0103615

25. isoheptadecanoyl-lipoteichoic acid synthesis (n=24), linked, N-acetylglucosamine substituted, EC 2.7.8.-
   Isoheptadecanoyllipoteichoic acid (n=24), linked, unsubstituted + 24 UDP-N-acetyl-alpha-D-glucosamine(2-) ⇌ 24 H+ + Isoheptadecanoyllipoteichoic acid (n=24), linked, N-acetyl-D-glucosamine + 24 UDP  (cytosol)

26. phosphoglucosamine mutase, EC 5.4.2.10
   D-Glucosamine 1-phosphate ⇌ D-Glucosamine 6-phosphate  (cytosol)
   Genes: 1315309.3.1748_3.peg

27. Stearoyl-glycerol-3-phosphate O-acyltransferase
   Glycerol 3-phosphate + Stearoyl-CoA (n-C18:0CoA) → 1-octadecanoyl-sn-glycerol 3-phosphate + CoA  (cytosol)
   Genes: SP5UMMC_RS0107355 and SP5UMMC_RS0109575

28. Stearoyl-UDP-glucosyltransferase monoglucosyl
   1,2-Diacyl-sn-glycerol (dioctadecanoyl, n-C18:0) + UDPglucose → H+ + Monoglucosyl-1,2 distearoylglycerol + UDP  (cytosol)

29. Stearoyl-UDP-glucosyltransferase diglucosyl
   Monoglucosyl-1,2 distearoylglycerol + UDPglucose → Diglucosyl-1,2 distearoylglycerol + H+ + UDP  (cytosol)

30. stearoyl-lipoteichoic acid synthesis (n=24), linked, unsubstituted, EC 2.7.8.12
   24 CDPglycerol + Diglucosyl-1,2 distearoylglycerol ⇌ 24 CMP + 24 H+ + Stearoyllipoteichoic acid (n=24), linked, unsubstituted  (cytosol)

31. Stearoyl-lipoteichoic acsd synthesis n=24 linked glucose substituted
   Stearoyllipoteichoic acid (n=24), linked, unsubstituted + 24 UDPglucose ⇌ 24 H+ + Stearoyllipoteichoic acid (n=24), linked, glucose substituted + 24 UDP  (cytosol)

32. Stearoyl-lipoteichoic acid synthesis n=24 unlinked D-alanine substituted
   24 D-alanine + 24 ATP + Stearoyllipoteichoic acid (n=24), linked, unsubstituted → 24 AMP + 24 H2O + 24 Diphosphate + Stearoyllipoteichoic acid (n=24), linked, D-alanine substituted  (cytosol)
   Genes: SP5UMMC_RS0103615

33. stearoyl-lipoteichoic acid synthesis (n=24), linked, N-acetylglucosamine substituted, EC 2.7.8.-
   Stearoyllipoteichoic acid (n=24), linked, unsubstituted + 24 UDP-N-acetyl-alpha-D-glucosamine(2-) ⇌ 24 H+ + Stearoyllipoteichoic acid (n=24), linked, N-acetyl-D-glucosamine + 24 UDP  (cytosol)

34. Tetradecanoyl-CoA(myristoyl)-glycerol-3-phosphate O-acyltransferase
   Glycerol 3-phosphate + Tetradecanoyl-CoA (n-C14:0CoA) ⇌ 1-tetradecanoyl-sn-glycerol 3-phosphate + CoA  (cytosol)
   Genes: SP5UMMC_RS0109575 and SP5UMMC_RS0107355

35. anteisoheptadecanoyl-lipoteichoic acid synthesis (n=24), linked, unsubstituted, EC 2.7.8.12
   24 CDPglycerol + Diglucosyl-1,2 dianteisoheptadecanoylglycerol ⇌ Anteisoheptadecanoyllipoteichoic acid (n=24), linked, unsubstituted + 24 CMP + 24 H+  (cytosol)

36. Anteisoheptadecanoyl-lipoteichoic acid synthesis n=24 linked glucose substituted
   Anteisoheptadecanoyllipoteichoic acid (n=24), linked, unsubstituted + 24 UDPglucose ⇌ Anteisoheptadecanoyllipoteichoic acid (n=24), linked, glucose substituted + 24 H+ + 24 UDP  (cytosol)

37. Anteisoheptadecanoyl-lipoteichoic acid synthesis n=24 unlinked D-alanine substituted
   Anteisoheptadecanoyllipoteichoic acid (n=24), linked, unsubstituted + 24 D-alanine + 24 ATP → Anteisoheptadecanoyllipoteichoic acid (n=24), linked, D-alanine substituted + 24 AMP + 24 H2O + 24 Diphosphate  (cytosol)
   Genes: SP5UMMC_RS0103615

38. anteisoheptadecanoyl-lipoteichoic acid synthesis (n=24), linked, N-acetylglucosamine substituted, EC 2.7.8.-
   Anteisoheptadecanoyllipoteichoic acid (n=24), linked, unsubstituted + 24 UDP-N-acetyl-alpha-D-glucosamine(2-) ⇌ Anteisoheptadecanoyllipoteichoic acid (n=24), linked, N-acetyl-D-glucosamine + 24 H+ + 24 UDP  (cytosol)

39. Myristoyl-lipoteichoic acid synthesis n=24 unlinked D-alanine substituted
   24 D-alanine + 24 ATP + Myristoyllipoteichoic acid (n=24), linked, unsubstituted → 24 AMP + 24 H2O + Myristoyllipoteichoic acid (n=24), linked, D-alanine substituted + 24 Diphosphate  (cytosol)
   Genes: SP5UMMC_RS0103615

40. Palmitoyl-lipoteichoic acid synthesis n=24 unlinked D-alanine substituted
   24 D-alanine + 24 ATP + Palmitoyllipoteichoic acid (n=24), linked, unsubstituted → 24 AMP + 24 H2O + Palmitoyllipoteichoic acid (n=24), linked, D-alanine substituted + 24 Diphosphate  (cytosol)
   Genes: SP5UMMC_RS0103615

41. Anteisopentadecanoyl-lipoteichoic acid synthesis n=24 unlinked D-alanine substituted
   Anteisopentadecanoyllipoteichoic acid (n=24), linked, unsubstituted + 24 D-alanine + 24 ATP → Anteisopentadecanoyllipoteichoic acid (n=24), linked, D-alanine substituted + 24 AMP + 24 H2O + 24 Diphosphate  (cytosol)
   Genes: SP5UMMC_RS0103615

42. Isotetradecanoyl-lipoteichoic acid synthesis n=24 unlinked D-alanine substituted
   24 D-alanine + 24 ATP + Isotetradecanoyllipoteichoic acid (n=24), linked, unsubstituted → 24 AMP + 24 H2O + Isotetradecanoyllipoteichoic acid (n=24), linked, D-alanine substituted + 24 Diphosphate  (cytosol)
   Genes: SP5UMMC_RS0103615

43. Isopentadecanoyl-lipoteichoic acid synthesis n=24 unlinked D-alanine substituted
   24 D-alanine + 24 ATP + Isopentadecanoyllipoteichoic acid (n=24), linked, unsubstituted → 24 AMP + 24 H2O + Isopentadecanoyllipoteichoic acid (n=24), linked, D-alanine substituted + 24 Diphosphate  (cytosol)
   Genes: SP5UMMC_RS0103615

44. Isohexadecanoyl-lipoteichoic acid synthesis n=24 unlinked D-alanine substituted
   24 D-alanine + 24 ATP + Isohexadecanoyllipoteichoic acid (n=24), linked, unsubstituted → 24 AMP + 24 H2O + Isohexadecanoyllipoteichoic acid (n=24), linked, D-alanine substituted + 24 Diphosphate  (cytosol)
   Genes: SP5UMMC_RS0103615

45. UDP-N-acetylenolpyruvoylglucosamine reductase, EC 1.1.1.158
   H+ + NADPH + UDP-N-acetyl-3-O-(1-carboxyvinyl)-D-glucosamine → NADP+ + UDP-N-acetylmuramate  (cytosol)
   Genes: SP5UMMC_RS0101230

46. UDP-N-acetylmuramoyl-L-alanine synthetase, EC 6.3.2.8
   L-alanine + ATP + UDP-N-acetylmuramate → ADP + H+ + phosphate + UDP-N-acetylmuramoyl-L-alanine  (cytosol)
   Genes: SP5UMMC_RS0109090

47. UDP-N-acetylmuramoyl-L-alanyl-D-glutamate synthetase, EC 6.3.2.9
   ATP + D-Glutamate + UDP-N-acetylmuramoyl-L-alanine → ADP + H+ + phosphate + UDP-N-acetylmuramoyl-L-alanyl-D-glutamate  (cytosol)
   Genes: SP5UMMC_RS0106875

48. UDP-N-acetylmuramoyl-L-alanyl-D-glutamyl-meso-2,6-diaminopimelate synthetase, EC 6.3.2.13
   meso-2,6-Diaminoheptanedioate + ATP + UDP-N-acetylmuramoyl-L-alanyl-D-glutamate → ADP + H+ + phosphate + UDP-N-acetylmuramoyl-L-alanyl-D-gamma-glutamyl-meso-2,6-diaminopimelate  (cytosol)

49. UDP-N-acetylmuramoyl-L-alanyl-D-glutamyl-meso-2,6-diaminopimeloyl-D-alanyl-D-alanine synthetase, EC 6.3.2.15
   D-Alanyl-D-alanine + ATP + UDP-N-acetylmuramoyl-L-alanyl-D-gamma-glutamyl-meso-2,6-diaminopimelate → ADP + H+ + phosphate + UDP-N-acetylmuramoyl-L-alanyl-D-glutamyl-meso-2,6-diaminopimeloyl-D-alanyl-D-alanine  (cytosol)

50. Undecaprenyl diphosphate synthase, EC 2.5.1.31
   Farnesyl diphosphate + 8 Isopentenyl diphosphate → 8 Diphosphate + Undecaprenyl diphosphate  (cytosol)
   Genes: SP5UMMC_RS0105325

51. URFGTT, EC 2.1.1.-
   2-Octaprenyl-6-methoxy-1,4-benzoquinone + S-Adenosyl-L-methionine → 2-Octaprenyl-3-methyl-6-methoxy-1,4-benzoquinone + S-Adenosyl-L-homocysteine + H+  (cytosol)
   Genes: 1315309.3.1730_13.peg

Subsystem: Cell wall biosynthesis